AGORA2 Bacteroides sp 4 3 47FAA: Pentose and glucuronate interconversions
Organism: Bacteroides sp 4 3 47FAA
14 reactions and 16 genes.

1. arabinose-5-phosphate isomerase, EC 5.3.1.13
   D-ribulose 5-phosphate(2-) ⇌ D-Arabinose 5-phosphate  (cytosol)
   Genes: 457394.3.peg.474

2. altronate hydrolase, EC 4.2.1.7
   D-Altronate → 2-Dehydro-3-deoxy-D-gluconate + H2O  (cytosol)
   Genes: 457394.3.peg.3872

3. 2-dehydro-3-deoxygluconokinase, EC 2.7.1.178, 2.7.1.45
   2-Dehydro-3-deoxy-D-gluconate + ATP → 2-Dehydro-3-deoxy-D-gluconate 6-phosphate + ADP + H+  (cytosol)
   Genes: 457394.3.peg.212 or 457394.3.peg.3870 or 457394.3.peg.4605

4. L-arabinose isomerase, EC 5.3.1.4
   L-arabinose ⇌ L-Ribulose  (cytosol)
   Genes: 457394.3.peg.1942

5. glucuronate isomerase (D-glucuronate), EC 5.3.1.12
   D-glucuronate ⇌ D-Fructuronate  (cytosol)
   Genes: 457394.3.peg.3852

6. Mannonate oxidoreductase, EC 1.1.1.57
   D-Mannonate + NAD+ ⇌ D-Fructuronate + H+ + NADH  (cytosol)
   Genes: 457394.3.peg.484

7. glucuronate isomerase (D-galacturonate), EC 5.3.1.12
   D-Galacturonate ⇌ D-Tagaturonate  (cytosol)
   Genes: 457394.3.peg.3852

8. tagaturonate reductase, EC 1.1.1.58
   D-Altronate + NAD+ ⇌ H+ + NADH + D-Tagaturonate  (cytosol)
   Genes: 457394.3.peg.3851

9. D-mannonate hydrolyase, EC 4.2.1.8
   D-Mannonate → 2-Dehydro-3-deoxy-D-gluconate + H2O  (cytosol)
   Genes: 457394.3.peg.3890 or 457394.3.peg.483

10. L-ribulose-5-phosphate 3-epimerase, EC 5.1.3.22, 5.-.-.-
   L-Ribulose 5-phosphate ⇌ L-Xylulose 5-phosphate  (cytosol)
   Genes: 457394.3.1451_38.peg

11. L-ribulose-phosphate 4-epimerase, EC 5.1.3.4
   L-Ribulose 5-phosphate ⇌ D-xylulose 5-phosphate(2-)  (cytosol)
   Genes: 457394.3.peg.1941

12. Rhamnulokinase, EC 2.7.1.5
   ATP + L-xylulose ⇌ ADP + H+ + L-Xylulose 1-phosphate  (cytosol)
   Genes: 457394.3.peg.1774

13. UDPglucoseNAD+ oxidoreductase, EC 1.1.1.22
   H2O + 2 NAD+ + UDPglucose ⇌ 3 H+ + 2 NADH + UDP-D-glucuronate  (cytosol)
   Genes: 457394.3.peg.3444

14. xylose isomerase, EC 5.3.1.5
   aldehydo-D-xylose ⇌ D-xylulose  (cytosol)
   Genes: 457394.3.peg.933